One subsystem of 204.182 (emmamglass/ProbioticsAndWomensHealth), a genome-scale metabolic model of Campylobacter showae: 8 reactions and 20 genes.
The model file names no subsystems; reactions are grouped by the subsystem or pathway that their identifiers have in BiGG, VMH, KEGG or MetaCyc, so a group may be only a fragment of its pathway.
Identifiers like crx:CRECT_0648 are KEGG genes, often of other species, which seem to stand in for this genome's matching genes.

1. ATP:selenate adenylyltransferase, EC 2.7.7.4
   Selenate + ATP <=> Adenylylselenate + PPi  (cytosol)
   Genes: crx:CRECT_0648 or pmob:HG718_01310 or ccoi:YSU_00810 or aol:S58_11700 or ebt:EBL_c08630 or boi:BLM15_06860 or taz:TREAZ_1731 or ckl:CKL_1795

2. Hydrogen selenide:NADP+ oxidoreductase, EC 1.8.1.-, 1.8.1.9
   Selenite + 3 NADPH + 4 H+ <=> 3 H2O + 3 NADP + Selenide  (cytosol)
   Genes: crx:CRECT_1285 or tsm:ASU32_13775 or bph:Bphy_4265 or crx:CRECT_2140 or txy:Thexy_0250

3. Selenide,Water Dikinase, EC 2.7.9.3
   H2O + ATP + Selenide <=> Phosphate + AMP + H+ + Selenophosphate  (cytosol)
   Genes: crx:CRECT_0336

4. Selenocysteine synthase, EC 2.9.1.1
   Selenophosphate + L-Seryl-tRNA(Sec) <=> L-Selenocysteinyl-tRNA(Sec) + Phosphate + 2 H+  (cytosol)
   Genes: crx:CRECT_0281

5. methaneselenol:NADP+ oxidoreductase, EC 1.8.1.9
   Methylselenic acid + 2 NADPH + 3 H+ <=> Methaneselenol + 2 H2O + 2 NADP  (cytosol)
   Genes: crx:CRECT_1285 or tsm:ASU32_13775 or bph:Bphy_4265 or crx:CRECT_2140 or txy:Thexy_0250

6. Selenomethionine methanethiol-lyase (deaminating), EC 4.4.1.1, 4.4.1.11
   Selenomethionine + H2O <=> Methaneselenol + NH3 + 2-Oxobutyrate  (cytosol)
   Genes: cbi:CLJ_B0032

7. Selenocystathionine L-homocysteine-lyase (deaminating), EC 4.4.1.8
   Selenocystathionine + H2O <=> NH3 + Pyruvate + Selenohomocysteine  (cytosol)
   Genes: crx:CRECT_2363 or cgra:CGRAC_1824

8. 5-methyltetrahydropteroyltri-L-glutamate:L-selenohomocysteine Se-methyltransferase, EC 2.1.1.13, 2.1.1.14
   5-Methyltetrahydropteroyltri-L-glutamate + Selenohomocysteine <=> Tetrahydropteroyltri-L-glutamate + Selenomethionine  (cytosol)
   Genes: daa:AKL17_2636 or cco:CCC13826_1836

Genes: daa:AKL17_2636, cco:CCC13826_1836, crx:CRECT_0281, crx:CRECT_0648, pmob:HG718_01310, ccoi:YSU_00810, aol:S58_11700, ebt:EBL_c08630, boi:BLM15_06860, taz:TREAZ_1731, ckl:CKL_1795, crx:CRECT_0336, crx:CRECT_1285, tsm:ASU32_13775, bph:Bphy_4265, crx:CRECT_2140, txy:Thexy_0250, cbi:CLJ_B0032, crx:CRECT_2363, cgra:CGRAC_1824

Subsystem: Selenocompound metabolism